One subsystem of AGORA2 Bacillus thuringiensis serovar huazhongensis BGSC 4BD1, a genome-scale metabolic model of Bacillus thuringiensis serovar huazhongensis BGSC 4BD1, version 2.01: 13 reactions and 20 genes.

1. Acetyl Coenzyme A C-Acetyltransferase, EC 2.3.1.9
   2 Acetyl-CoA <-> Acetoacetyl-CoA + CoA  (cytosol)
   Genes: BTHUR0011_RS25835 or (BTHUR0011_RS19425 or BTHUR0011_RS16650 or BTHUR0011_RS24390) or (BTHUR0011_RS16650 or BTHUR0011_RS19425 or BTHUR0011_RS24390)
   Rhea 21039; KEGG R00238; MetaNetX MNXR95194

2. anthranilate synthase, EC 4.1.3.27
   chorismate + L-glutamine -> anthranilate + L-glutamate + H+ + Pyruvate  (cytosol)
   Genes: 527030.3.2639_1.peg or 527030.3.2640_2.peg
   MetaNetX MNXR32743

3. anthranilate phosphoribosyltransferase, EC 2.4.2.18
   anthranilate + 5-Phospho-alpha-D-ribose 1-diphosphate -> Diphosphate + N-(5-Phospho-D-ribosyl)anthranilate  (cytosol)
   Genes: 527030.3.2641_5.peg
   MetaNetX MNXR68365

4. phosphoribosylanthranilate isomerase, EC 5.3.1.24
   N-(5-Phospho-D-ribosyl)anthranilate <-> 1-(2-Carboxyphenylamino)-1-deoxy-D-ribulose 5-phosphate  (cytosol)
   Genes: 527030.3.2643_6.peg
   MetaNetX MNXR4422

5. indole-3-glycerol-phosphate synthase, EC 4.1.1.48
   1-(2-Carboxyphenylamino)-1-deoxy-D-ribulose 5-phosphate + H+ -> C-(3-Indolyl)-glycerol 3-phosphate + CO2 + H2O  (cytosol)
   Genes: 527030.3.2642_9.peg
   MetaNetX MNXR3091

6. tryptophan synthase (indoleglycerol phosphate), EC 4.2.1.20
   C-(3-Indolyl)-glycerol 3-phosphate + L-serine -> Glyceraldehyde 3-phosphate + H2O + L-tryptophan  (cytosol)
   Genes: 527030.3.2644_11.peg or 527030.3.2645_10.peg
   MetaNetX MNXR7565

7. (1S,2R)-1-C-(indol-3-yl)glycerol 3-phosphate, EC 4.2.1.20
   C-(3-Indolyl)-glycerol 3-phosphate <-> Glyceraldehyde 3-phosphate + Indole  (cytosol)
   Genes: BTHUR0011_RS05765 and BTHUR0011_RS05770
   MetaNetX MNXR9546

8. tryptophan synthase (indole), EC 4.2.1.122, 4.2.1.20
   Indole + L-serine -> H2O + L-tryptophan  (cytosol)
   Genes: BTHUR0011_RS05765 and BTHUR0011_RS05770

9. Tryptophan 2-monooxygenase, EC 1.13.12.3
   O2 + L-tryptophan -> CO2 + H2O + Indole-3-acetamide  (cytosol)
   Genes: BTHUR0011_RS09205 or BTHUR0011_RS08740
   MetaNetX MNXR7538

10. L-Tryptophan:Oxygen 2, 3-Oxidoreductase (Decyclizing), EC 1.13.11.11, 1.13.11.52
   O2 + L-tryptophan -> N-formyl-L-kynurenine  (cytosol)
   Genes: BTHUR0011_RS12670
   KEGG R00678; MetaNetX MNXR104944

11. N-Formyl-L-Kynurenine Amidohydrolase, EC 3.5.1.9
   N-formyl-L-kynurenine + H2O -> L-kynurenine + Formate + H+  (cytosol)
   Genes: BTHUR0011_RS12665
   Rhea 13012; KEGG R01959; MetaNetX MNXR99596

12. anthranilate synthase 2, EC 4.1.3.27
   chorismate + Ammonium -> anthranilate + H2O + H+ + Pyruvate  (cytosol)
   Genes: BTHUR0011_RS05745 and BTHUR0011_RS05740
   MetaNetX MNXR81688

13. 3-Hydroxy-L-Kynurenine Hydrolase, EC 3.7.1.3
   H2O + 3-hydroxy-L-kynurenine -> 3-hydroxyanthranilate + L-alanine  (cytosol)
   Genes: BTHUR0011_RS12660
   Rhea 25146; KEGG R02668; MetaNetX MNXR100656

Subsystem: Tryptophan metabolism